One subsystem of E. coli iJR904 (bioasp/meneco-pp), a genome-scale metabolic model of an organism or community that the file does not name: 6 reactions.
The model file names no subsystems; reactions are grouped by the subsystem or pathway that their identifiers have in BiGG, VMH, KEGG or MetaCyc, so a group may be only a fragment of its pathway.

1. ATP phosphoribosyltransferase, EC 2.4.2.17
   ATP C10H12N5O13P3 + 5-Phospho-alpha-D-ribose 1-diphosphate → 1-(5-Phosphoribosyl)-ATP + Diphosphate  (cytosol)

2. Phosphoribosyl-ATP pyrophosphatase, EC 3.6.1.31
   H2O + 1-(5-Phosphoribosyl)-ATP → 1-(5-Phosphoribosyl)-AMP + H+ + Diphosphate  (cytosol)

3. Histidinol-phosphate transaminase, EC 2.6.1.9
   glu-L + 3-(Imidazol-4-yl)-2-oxopropyl phosphate → 2-Oxoglutarate + L-Histidinol phosphate  (cytosol)

4. Histidinol-phosphatase, EC 3.1.3.15
   H2O + L-Histidinol phosphate → Phosphate + L-Histidinol  (cytosol)

5. Histidinol dehydrogenase, EC 1.1.1.23
   H2O + L-Histidinol + 2 NAD+ → 3 H+ + his-L + 2 NADH  (cytosol)

6. 1-(5-phosphoribosyl)-5-[(5-phosphoribosylamino)methylideneamino)imidazole-4-carboxamide isomerase, EC 5.3.1.16
   1-(5-Phosphoribosyl)-5-[(5-phosphoribosylamino)methylideneamino]imidazole-4-carboxamide ⇌ 5-[(5-phospho-1-deoxyribulos-1-ylamino)methylideneamino]-1-(5-phosphoribosyl)imidazole-4-carboxamide  (cytosol)

Subsystem: Histidine metabolism